Cysteine and methionine metabolism in Chryseobacterium indologenes
Subsystem of 253.52 (emmamglass/ProbioticsAndWomensHealth), a genome-scale metabolic model of Chryseobacterium indologenes. It holds 27 reactions and 38 genes.
The model file names no subsystems; reactions are grouped by the subsystem or pathway that their identifiers have in BiGG, VMH, KEGG or MetaCyc, so a group may be only a fragment of its pathway.
The model names genes by KEGG entries, such as spik:EXU85_11320. These are probably homologs, not this organism's own genes.

1. Homoserine O-Succinyltransferase, EC 2.3.1.46
   Succinyl-CoA + L-Homoserine => O-Succinyl-L-homoserine + CoA  (cytosol)
   Genes: spik:EXU85_11320 or cio:CEQ15_20735

2. Acetyl-CoA:L-homoserine O-acetyltransferase, EC 2.3.1.31
   Acetyl-CoA + L-Homoserine => O-Acetyl-L-homoserine + CoA  (cytosol)
   Genes: spik:EXU85_11320 or cio:CEQ15_20735

3. Serine Acetyltransferase, EC 2.3.1.30
   Acetyl-CoA + L-Serine <=> O-Acetyl-L-serine + CoA  (cytosol)
   Genes: cio:CEQ15_19740 or bsym:CIT39_05030 or cio:CEQ15_06965 or cio:CEQ15_02820 or mpl:Mpal_1220

4. Cysteine Synthase, EC 2.5.1.47, 2.5.1.65
   H2S + O-Acetyl-L-serine => Acetate + L-Cysteine  (cytosol)
   Genes: pfla:Pflav_073950 or cio:CEQ15_06960

5. CGT, EC 2.6.1.1, 2.6.1.3
   Mercaptopyruvate + L-Glutamate <=> 2-Oxoglutarate + L-Cysteine  (cytosol)
   Genes: cio:CEQ15_04885 or cio:CEQ15_07385 or cio:CEQ15_14435

6. L-Cysteate:2-oxoglutarate aminotransferase, EC 2.6.1.1
   L-Cysteate + 2-Oxoglutarate <=> 3-Sulfopyruvate + L-Glutamate  (cytosol)
   Genes: cio:CEQ15_04885 or cio:CEQ15_07385 or cio:CEQ15_14435

7. 3-Sulfino-L-Alanine:2-Oxoglutarate Aminotransferase, EC 2.6.1.1
   3-Sulfinoalanine + 2-Oxoglutarate <=> 3-Sulfinopyruvate + L-Glutamate  (cytosol)
   Genes: cio:CEQ15_04885 or cio:CEQ15_07385 or cio:CEQ15_14435

8. 2-keto-4-methylthiobutyrate transamination, EC 2.6.1.5, 2.6.1.57
   L-Glutamate + 4-methylthio 2-oxobutyrate <=> 2-Oxoglutarate + L-Methionine  (cytosol)
   Genes: mdv:C5Q96_00430

9. L-methionine:oxidized-thioredoxin S-oxidoreductase, EC 1.8.4.13, 1.8.4.14
   H2O + L-Methionine + trdox <=> L-Methionine S-oxide + trdrd  (cytosol)
   Genes: cio:CEQ15_01175

10. L-Methionine methanethiol-lyase (deaminating), EC 4.4.1.11
   H2O + L-Methionine => MTTL + NH3 + 2-Oxobutyrate  (cytosol)
   Genes: cio:CEQ15_01655

11. Methionine Adenosyltransferase, EC 2.5.1.6
   H2O + ATP + L-Methionine => Phosphate + PPi + S-Adenosyl-L-methionine + H+  (cytosol)
   Genes: cio:CEQ15_16810

12. Adenosylmethionine Decarboxylase, EC 4.1.1.50
   S-Adenosyl-L-methionine + H+ => S-Adenosylmethioninamine + CO2  (cytosol)
   Genes: clac:EG342_08110

13. Putrescine Aminopropyltransferase, EC 2.5.1.16
   Putrescine + S-Adenosylmethioninamine <=> H+ + 5-Methylthioadenosine + Spermidine  (cytosol)
   Genes: clac:EG342_08130

14. S-Adenosylmethioninamine:Spermidine 3-Aminopropyltransferase, EC 2.5.1.16, 2.5.1.22
   Spermine + H+ + 5-Methylthioadenosine <=> Spermidine + S-Adenosylmethioninamine  (cytosol)
   Genes: clac:EG342_08130

15. 5'-methylthioadenosine nucleosidase, EC 3.2.2.16, 3.2.2.9
   H2O + 5-Methylthioadenosine <=> 5-Methylthio-D-ribose + Adenine  (cytosol)
   Genes: cio:CEQ15_06475

16. S-Methyl-5'-Thioadenosine:Phosphate S-Methyl-5-Thio-Alpha-D-Ribosyl-Transferase, EC 2.4.2.28
   methylthioribose-1-phosphate + Adenine => 5-Methylthioadenosine + Phosphate  (cytosol)
   Genes: thef:E1B22_09150

17. S-Adenosyl-L-homocysteine homocysteinylribohydrolase, EC 3.2.2.9
   H2O + S-Adenosyl-homocysteine <=> S-Ribosylhomocysteine + Adenine  (cytosol)
   Genes: cio:CEQ15_06475

18. DNA (cytosine-5-)-methyltransferase, EC 2.1.1.37
   DNA cytosine + S-Adenosyl-L-methionine <=> DNA 5-methylcytosine + S-Adenosyl-homocysteine + H+  (cytosol)
   Genes: echg:FY206_05140 or carh:EGY05_11475 or flm:MY04_0657 or dsw:QR90_05065 or pseu:Pse7367_3728 or mani:DP067_03585

19. ADENOSYLHOMOCYSTEINASE-RXN, EC 3.3.1.1
   H2O + S-Adenosyl-homocysteine <=> Homocysteine + Adenosine  (cytosol)
   Genes: cio:CEQ15_12150

20. 5-Methyltetrahydropteroyltriglutamate---Homocysteine S-Methyltransferase, EC 2.1.1.14
   5-Methyltetrahydropteroyltri-L-glutamate + Homocysteine => Tetrahydropteroyltri-L-glutamate + L-Methionine  (cytosol)
   Genes: cio:CEQ15_08015

21. 5-Methyltetrahydrofolate:L-homocysteine S-methyltransferase, EC 2.1.1.13
   Homocysteine + 5-Methyltetrahydrofolate <=> L-Methionine + Tetrahydrofolate  (cytosol)
   Genes: cio:CEQ15_20760 or daa:AKL17_2636 or cio:CEQ15_20750

22. (R)-2-hydroxyacid:NAD+ oxidoreductase, EC 1.1.1.272, 1.1.1.337
   (2R)-3-Sulfolactate + NAD <=> NADH + H+ + 3-Sulfopyruvate  (cytosol)
   Genes: cio:CEQ15_13015

23. L-Cysteine Hydrogen-Sulfide-Lyase (Deaminating; Pyruvate-Forming), EC 4.1.99.1, 4.4.1.1, 4.4.1.28
   H2O + L-Cysteine => NH3 + Pyruvate + H+ + H2S  (cytosol)
   Genes: cio:CEQ15_12940 or fbr:FBFL15_1297 or cio:CEQ15_10605

24. L-Cystine L-Cysteine-Lyase (Deaminating), EC 4.4.1.1, 4.4.1.8
   L-Cystine + H2O <=> Thiocysteine + NH3 + Pyruvate  (cytosol)
   Genes: cio:CEQ15_12940 or fbr:FBFL15_1297 or cio:CEQ15_10605

25. 3-Mercaptopyruvate:cyanide sulfurtransferase, EC 2.8.1.2
   Sulfite + Mercaptopyruvate <=> Pyruvate + H2S2O3  (cytosol)
   Genes: echi:FKX85_15520 or cio:CEQ15_18610

26. L-Serine hydro-lyase (deaminating), EC 4.3.1.17
   L-Serine <=> Dehydroalanine + H2O  (cytosol)
   Genes: cio:CEQ15_01345

27. Beta-cystathionase, EC 4.4.1.8
   H2O + (2R)-2-azaniumyl-4-{[(2R)-2-azaniumyl-2-carboxylatoethyl]sulfanyl}butanoate => NH3 + Pyruvate + Homocysteine  (cytosol)
   Genes: fbr:FBFL15_1297 or cio:CEQ15_10605